blankName (QuantitativeBiology/ai-hackathon-humangem): Beta oxidation of unsaturated fatty acids (n-7) (mitochondrial)
Organism: Homo sapiens
17 reactions and 12 genes.

1. MAR03240, EC 1.3.8.7, 1.3.8.8, 1.3.8.9, 1.3.99.-
   (13Z)-eicosenoyl-CoA + FAD => FADH2 + trans,cis-2,13-eicosadienoyl-CoA  (mitochondria)
   Genes: ACADVL or ACADL or ACADM or ACAD9

2. MAR03241, EC 4.2.1.17
   H2O + trans,cis-2,13-eicosadienoyl-CoA => 3(S)-hydroxy-13-cis-eicosenoyl-CoA  (mitochondria)
   Genes: HADHA

3. MAR03242, EC 1.1.1.35, 1.1.1.211
   3(S)-hydroxy-13-cis-eicosenoyl-CoA + NAD+ => 3-oxo-13-cis-eicosenoyl-CoA + H+ + NADH  (mitochondria)
   Genes: HSD17B10 and HADHA and HADH

4. MAR03243, EC 2.3.1.16, 1.1.1.211
   3-oxo-13-cis-eicosenoyl-CoA + CoA => acetyl-CoA + cis-vaccenoyl-CoA  (mitochondria)
   Genes: HADHA and HADHB and ACAA2

5. MAR03244, EC 1.3.8.7, 1.3.8.8, 1.3.8.9, 1.3.99.-
   cis-vaccenoyl-CoA + FAD => FADH2 + trans,cis-octadeca-2,11-dienoyl-CoA  (mitochondria)
   Genes: ACADVL or ACADL or ACADM or ACAD9

6. MAR03245, EC 4.2.1.17
   H2O + trans,cis-octadeca-2,11-dienoyl-CoA => (S)-3-hydroxy-11-cis-octadecenoyl-CoA  (mitochondria)
   Genes: HADHA

7. MAR03246, EC 1.1.1.35, 1.1.1.211
   (S)-3-hydroxy-11-cis-octadecenoyl-CoA + NAD+ => 3-oxo-11-cis-octadecenoyl-CoA + H+ + NADH  (mitochondria)
   Genes: HSD17B10 and HADHA and HADH

8. MAR03247, EC 2.3.1.16, 1.1.1.211
   3-oxo-11-cis-octadecenoyl-CoA + CoA => acetyl-CoA + palmitoleoyl-CoA  (mitochondria)
   Genes: HADHA and HADHB and ACAA2

9. MAR03250, EC 1.3.8.7, 1.3.8.8, 1.3.8.9, 1.3.99.-
   FAD + palmitoleoyl-CoA => FADH2 + trans,cis-hexadeca-2,9-dienoyl-CoA  (mitochondria)
   Genes: ACADVL or ACADL or ACADM or ACAD9
   Evidence: PMID 1047780, 8973539, 11135616

10. MAR03252, EC 4.2.1.17
   H2O + trans,cis-hexadeca-2,9-dienoyl-CoA => (S)-3-hydroxypalmitoleoyl-CoA  (mitochondria)
   Genes: HADHA
   Evidence: PMID 9920399, 10407780, 9568246, 7923814

11. MAR03254, EC 1.1.1.35, 1.1.1.211
   (S)-3-hydroxypalmitoleoyl-CoA + NAD+ => 3-oxopalmitoleoyl-CoA + H+ + NADH  (mitochondria)
   Genes: HSD17B10 and HADHA and HADH
   Evidence: PMID 7923814, 8319713, 11427448, 9920399

12. MAR03256, EC 2.3.1.16, 1.1.1.211
   3-oxopalmitoleoyl-CoA + CoA => (7Z)-tetradecenoyl-CoA + acetyl-CoA  (mitochondria)
   Genes: HADHA and HADHB and ACAA2
   Evidence: PMID 7923814, 9920399, 9568246

13. MAR03258, EC 1.3.8.7, 1.3.8.8, 1.3.8.9, 1.3.99.-
   (7Z)-tetradecenoyl-CoA + FAD => FADH2 + trans,cis-myristo-2,7-dienoyl-CoA  (mitochondria)
   Genes: ACADVL or ACADL or ACADM or ACAD9
   Evidence: PMID 1047780, 8973539, 11135616

14. MAR03260, EC 4.2.1.17
   H2O + trans,cis-myristo-2,7-dienoyl-CoA => cis-(3S)-hydroxytetradec-7-enoyl-CoA  (mitochondria)
   Genes: HADHA
   Evidence: PMID 9568246, 7923814, 9920399, 10407780

15. MAR03262, EC 1.1.1.35, 1.1.1.211
   cis-(3S)-hydroxytetradec-7-enoyl-CoA + NAD+ => 3-oxomyrist-7-enoyl-CoA + H+ + NADH  (mitochondria)
   Genes: HSD17B10 and HADHA and HADH
   Evidence: PMID 8319713, 11427448, 9920399, 7923814

16. MAR03264, EC 2.3.1.16, 1.1.1.211
   3-oxomyrist-7-enoyl-CoA + CoA => (5Z)-dodecenoyl-CoA + acetyl-CoA  (mitochondria)
   Genes: HADHA and HADHB and ACAA2
   Evidence: PMID 9920399, 9568246, 7923814

17. 3-cis-Dodecenoyl-CoA delta3-cis-delta2-trans-isomerase (MAR03272), EC 5.3.3.8, 5.3.3.-
   (2E)-dodecenoyl-CoA <=> (5Z)-dodecenoyl-CoA  (mitochondria)
   Genes: ECH1 or ECI1 or ECI2
   Evidence: PMID 8486162
   Rhea 23716; KEGG R04100; MetaNetX MNXR108657, MNXR97183

Genes: ACADVL, ACADL, ACADM, ACAD9, HADHA, HSD17B10, HADH, HADHB, ACAA2, ECH1, ECI1, ECI2